One subsystem of Path2Models BMID000000142548, a genome-scale metabolic model of Lactobacillus plantarum ZJ316: 9 reactions and 6 genes.
The model assigns no subsystems; reactions are grouped by the KEGG pathway of their KEGG reaction, so a group may be only a fragment of its pathway. Arrows are two-way because the pipeline did not curate directions.

1. Nicotinate D-ribonucleotide:diphosphate phosphoribosyltransferase, EC 2.4.2.11
   H(+) + nicotinate + 5-phosphoribosyl diphosphate <=> diphosphate(3-) + nicotinate beta-D-ribonucleotide  (intracellular)
   Genes: zj316_0710 or zj316_2656

2. Deamino-NAD+ nucleotidohydrolase, EC 3.6.1.22, 3.6.1.9
   H2O + deamido-NAD(2-) <=> 2 H(+) + AMP + nicotinate beta-D-ribonucleotide  (intracellular)
   Genes: zj316_2980

3. ATP:nicotinamide-nucleotide adenylyltransferase, EC 2.7.7.1, 2.7.7.18
   H(+) + nicotinate beta-D-ribonucleotide + ATP <=> diphosphate(3-) + deamido-NAD(2-)  (intracellular)
   Genes: zj316_1536

4. deamido-NAD+:ammonia ligase (AMP-forming), EC 6.3.1.5, 6.3.5.1
   H(+) + diphosphate(3-) + AMP + NAD(+) <=> NH4(+) + ATP + deamido-NAD(2-)  (intracellular)
   Genes: zj316_0711

5. Deamido-NAD+:L-glutamine amido-ligase (AMP-forming), EC 6.3.1.5, 6.3.5.1
   H2O + ATP + deamido-NAD(2-) + L-glutamine zwitterion <=> H(+) + diphosphate(3-) + AMP + NAD(+) + L-glutamate  (intracellular)
   Genes: zj316_0711

6. NAD+ phosphohydrolase, EC 3.6.1.22, 3.6.1.9, 6.5.1.2
   H2O + NAD(+) <=> 2 H(+) + AMP + beta-nicotinamide D-ribonucleotide  (intracellular)
   Genes: zj316_2980

7. ATP:nicotinamide-nucleotide adenylyltransferase, EC 2.7.7.1, 2.7.7.18
   H(+) + ATP + beta-nicotinamide D-ribonucleotide <=> diphosphate(3-) + NAD(+)  (intracellular)
   Genes: zj316_1536

8. ATP:NAD+ 2'-phosphotransferase, EC 2.7.1.23
   H(+) + NADP(+) + ADP <=> ATP + NAD(+)  (intracellular)
   Genes: zj316_2208

9. NADPH:NAD+ oxidoreductase, EC 1.6.1.1, 1.6.1.2
   NADPH + NAD(+) <=> NADH(2-) + NADP(+)  (intracellular)
   Genes: zj316_2208

Genes: zj316_2980, zj316_1536, zj316_0711, zj316_0710, zj316_2656, zj316_2208

Subsystem: Nicotinate and nicotinamide metabolism